# Peroxisome - Bacillus cereus E33L
KEGG pathway bcz04146
Organism: Bacillus cereus E33L (Prokaryotes > Bacteria > Bacilli > Bacillus)
Derived from the reference map by orthology, which does not show that the pathway is active here.
Class: Cellular Processes > Transport and catabolism

Peroxisomes are essential organelles that play a key role in redox signalling and lipid homeostasis. They contribute to many crucial metabolic processes such as fatty acid oxidation, biosynthesis of ether lipids and free radical detoxification. The biogenesis of peroxisomes starts with the early peroxins PEX3, PEX16 and PEX19 and proceeds via several steps. The import of membrane proteins into peroxisomes needs PEX19 for recognition, targeting and insertion via docking at PEX3. Matrix proteins in the cytosol are recognized by peroxisomal targeting signals (PTS) and transported to the docking complex at the peroxisomal membrane. Peroxisomes' deficiencies lead to severe and often fatal inherited peroxisomal disorders (PD). PDs are usually classified in two groups. The first group is disorders of peroxisome biogenesis which include Zellweger syndrome, and the second group is single peroxisomal enzyme deficiencies.

## Genes
fadD (BCE33L1006): long-chain-fatty-acid--CoA ligase [K01897; EC 6.2.1.3]
lcfA (BCE33L4273): long-chain-fatty-acid--CoA ligase (long-chain acyl-CoA synthetase) [K01897; EC 6.2.1.3]
citC (BCE33L4334): isocitrate dehydrogenase [K00031; EC 1.1.1.42]
mvaB (BCE33L2288): hydroxymethylglutaryl-CoA lyase [K01640; EC 4.1.3.4]
katB (BCE33L0747): catalase [K03781; EC 1.11.1.6]
katB (BCE33L1055): catalase [K03781; EC 1.11.1.6]
katX (BCE33L2747): catalase [K03781; EC 1.11.1.6]
kat (BCE33L2865): catalase [K03781; EC 1.11.1.6]
sodC (BCE33L4639): superoxide dismutase, Cu-Zn [K04565; EC 1.15.1.1]
sodF (BCE33L1350): superoxide dismutase [K04564; EC 1.15.1.1]
sodA (BCE33L4025): superoxide dismutase, Mn [K04564; EC 1.15.1.1]
sodA (BCE33L5142): superoxide dismutase, manganese [K04564; EC 1.15.1.1]
